One subsystem of Model Exported from COBRA Toolbox (hongzhonglu/yeast_GEM_multi_omics_analysis), a genome-scale metabolic model of Saccharomyces cerevisiae S288C: 3 reactions and 1 gene.

reaction | equation | compartment | EC | gene rule | PMID
spontaneous cis-aconitate(3-) to trans-aconitate | cis-aconitate <=> trans-aconitate | cytoplasm | - | - | -
spontaneous cis-aconitate(3-) to trans-aconitate | cis-aconitate <=> trans-aconitate | cytoplasm | - | - | -
4-hydroxy-4-methyl-2-oxoglutarate pyruvate-lyase (pyruvate-forming) | 4-hydroxy-4-methyl-2-oxoglutarate <=> 2 pyruvate | cytoplasm | - | YER010C | -

Subsystem: C5-branched dibasic acid metabolism